BPE_RA9 (Devlin-Moyer/macaw): tetrahydrofolate biosynthesis
Organism: an organism or community that the file does not name
3 reactions and 3 genes.

1. dihydropteroate synthase;(2-amino-4-hydroxy-7,8-dihydropteridin-6-yl)methyl-diphosphate:4-aminobenzoate 2-amino-4-hydroxydihydropteridine-6-methenyltransferase, EC 2.5.1.15
   (7,8-dihydropterin-6-yl)methyl diphosphate + 4-aminobenzoate → 7,8-dihydropteroate + diphosphate  (system)
   Genes: BP1076

2. dihydrofolate synthetase;folylpolyglutamate synthase, EC 6.3.2.12
   7,8-dihydropteroate + ATP + L-glutamate → ADP + 7,8-dihydrofolate monoglutamate + H+ + phosphate  (system)
   Genes: BP1412

3. dihydrofolate reductase, EC 1.5.1.3
   DIHYDROFOLATE-GLU-N + NADPH + H+ → NADP+ + H4PteGlun  (system)
   Genes: BP3155